One subsystem of EMBL GEMs Clostridium termitidis CT1112, a genome-scale metabolic model of Clostridium termitidis CT1112: 69 reactions and 2 genes.
The model file names no subsystems; reactions are grouped by the subsystem or pathway that their identifiers have in BiGG, VMH, KEGG or MetaCyc, so a group may be only a fragment of its pathway.

1. 3 hydroxyphenylacetic acid transport via diffusion extracellular to periplasm
   3 Hydroxyphenylacetic acid [extracellular space] <=> 3 Hydroxyphenylacetic acid [periplasm]
   Genes: WP_004625091.1

2. 4-aminobutyrate transport via diffusion (extracellular to periplasm)
   4-Aminobutanoate [extracellular space] <=> 4-Aminobutanoate [periplasm]

3. Acetate transport via diffusion (extracellular to periplasm)
   Acetate [extracellular space] <=> Acetate [periplasm]
   Genes: WP_004625668.1

4. Adenine transport via diffusion (extracellular to periplasm)
   Adenine [extracellular space] <=> Adenine [periplasm]

5. GlcNAc-anhMurNAc transport via diffusion (extracellular to periplasm)
   N-Acetyl-D-glucosamine(anhydrous)N-Acetylmuramic acid [extracellular space] <=> N-Acetyl-D-glucosamine(anhydrous)N-Acetylmuramic acid [periplasm]

6. L-arginine transport via diffusion (extracellular to periplasm)
   L-Arginine [extracellular space] <=> L-Arginine [periplasm]

7. Arsenite transport via diffusion (extracellular to periplasm)
   Arsenite [extracellular space] <=> Arsenite [periplasm]

8. Butanesulfonate transport via diffusion (extracellular to periplasm)
   Butanesulfonate [extracellular space] <=> Butanesulfonate [periplasm]
   Genes: WP_004625668.1

9. Butyrate transport via diffusion (extracellular to periplasm)
   Butyrate (n-C4:0) [extracellular space] <=> Butyrate (n-C4:0) [periplasm]
   Genes: WP_004625668.1

10. Calcium (Ca+2) transport via diffusion (extracellular to periplasm), EC 3.6.3.8
   Calcium [extracellular space] <=> Calcium [periplasm]
   Genes: WP_004625668.1

11. Cadmium (Cd+2) transport via diffusion (extracellular to periplasm)
   Cadmium [extracellular space] <=> Cadmium [periplasm]
   Genes: WP_004625668.1

12. L-Cysteinylglycine transport via diffusion (extracellular to periplasm)
   Cys-Gly [extracellular space] <=> Cys-Gly [periplasm]

13. Choline transport via diffusion (extracellular to periplasm)
   Choline [extracellular space] <=> Choline [periplasm]

14. Chitobiose transport via diffusion (extracellular to periplasm)
   N,N'-diacetylchitobiose [extracellular space] <=> N,N'-diacetylchitobiose [periplasm]

15. Chloride (Cl-1) transport via diffusion (extracellular to periplasm)
   Chloride [extracellular space] <=> Chloride [periplasm]
   Genes: WP_004625668.1

16. CO2 transport via diffusion (extracellular to periplasm)
   CO2 [extracellular space] <=> CO2 [periplasm]
   Genes: WP_004625668.1

17. Cobalt (Co+2) transport via diffusion (extracellular to periplasm)
   Co2+ [extracellular space] <=> Co2+ [periplasm]
   Genes: WP_004625668.1

18. Copper (Cu+2) transport via diffusion (extracellular to periplasm)
   Cu2+ [extracellular space] <=> Cu2+ [periplasm]
   Genes: WP_004625668.1

19. D-Alanine transport via diffusion (extracellular to periplasm)
   D-Alanine [extracellular space] <=> D-Alanine [periplasm]

20. D-arabinose transport via diffusion (extracellular to periplasm)
   D Arabinose [extracellular space] <=> D Arabinose [periplasm]
   Genes: WP_004625091.1

21. Decanoate transport via diffusion (extracellular to periplasm)
   Decanoate (n-C10:0) [extracellular space] <=> Decanoate (n-C10:0) [periplasm]

22. Deoxyguanosine transport via diffusion (extracellular to periplasm)
   Deoxyguanosine [extracellular space] <=> Deoxyguanosine [periplasm]

23. Deoxyinosine transport via diffusion (extracellular to periplasm)
   Deoxyinosine [extracellular space] <=> Deoxyinosine [periplasm]

24. Ethanesulfonate transport via diffusion (extracellular to periplasm)
   Ethanesulfonate [extracellular space] <=> Ethanesulfonate [periplasm]
   Genes: WP_004625668.1

25. Ethanol transport via diffusion (extracellular to periplasm)
   Ethanol [extracellular space] <=> Ethanol [periplasm]
   Genes: WP_004625668.1

26. Iron (II) transport via diffusion (extracellular to periplasm)
   Fe2+ [extracellular space] <=> Fe2+ [periplasm]
   Genes: WP_004625668.1

27. Iron (III) transport via diffusion (extracellular to periplasm)
   Fe3+ [extracellular space] <=> Fe3+ [periplasm]
   Genes: WP_004625668.1

28. Formate transport via diffusion (extracellular to periplasm)
   Formate [extracellular space] <=> Formate [periplasm]
   Genes: WP_004625668.1

29. D-galacturonate transport via diffusion (extracellular to periplasm)
   D-Galacturonate [extracellular space] <=> D-Galacturonate [periplasm]
   Genes: WP_004625668.1

30. D-glucuronat transport via diffusion (extracellular to periplasm)
   D-Glucuronate [extracellular space] <=> D-Glucuronate [periplasm]
   Genes: WP_004625668.1

31. Glycerol transport via diffusion (extracellular to periplasm)
   Glycerol [extracellular space] <=> Glycerol [periplasm]
   Genes: WP_004625668.1

32. Guanosine transport via diffusion (extracellular to periplasm)
   Guanosine [extracellular space] <=> Guanosine [periplasm]

33. H2O transport via diffusion (extracellular to periplasm)
   H2O [extracellular space] <=> H2O [periplasm]
   Genes: WP_004625668.1 (can also be spontaneous)

34. Hydrogen transport via diffusion (extracellular to periplasm)
   H2 [extracellular space] <=> H2 [periplasm]
   Genes: WP_004625668.1

35. Proton transport via diffusion (extracellular to periplasm)
   H+ [extracellular space] <=> H+ [periplasm]
   Genes: WP_004625668.1

36. Hexanoate transport via diffusion (extracellular to periplasm)
   Hexanoate (n-C6:0) [extracellular space] <=> Hexanoate (n-C6:0) [periplasm]

37. Hypoxanthine transport via diffusion (extracellular to periplasm)
   Hypoxanthine [extracellular space] <=> Hypoxanthine [periplasm]
   Genes: WP_004625668.1

38. L-isoleucine transport via diffusion (extracellular to periplasm)
   L-Isoleucine [extracellular space] <=> L-Isoleucine [periplasm]
   Genes: WP_004625668.1

39. Isethionate transport via diffusion (extracellular to periplasm)
   Isethionic acid [extracellular space] <=> Isethionic acid [periplasm]
   Genes: WP_004625668.1

40. Potassium transport via diffusion (extracellular to periplasm)
   Potassium [extracellular space] <=> Potassium [periplasm]
   Genes: WP_004625668.1

41. L-leucine transport via diffusion (extracellular to periplasm)
   L-Leucine [extracellular space] <=> L-Leucine [periplasm]
   Genes: WP_004625668.1

42. L-lysine transport via diffusion (extracellular to periplasm)
   L-Lysine [extracellular space] <=> L-Lysine [periplasm]
   Genes: WP_004625668.1

43. L-Lyxose transport via diffusion (extracellular to periplasm)
   L-Lyxose [extracellular space] <=> L-Lyxose [periplasm]

44. Methanol transport via diffusion (extracellular to periplasm)
   Methanol [extracellular space] <=> Methanol [periplasm]
   Genes: WP_004625668.1

45. Magnesium (Mg+2) transport via diffusion (extracellular to periplasm)
   Magnesium [extracellular space] <=> Magnesium [periplasm]
   Genes: WP_004625668.1

46. Manganese (Mn+2) transport via diffusion (extracellular to periplasm)
   Mn2+ [extracellular space] <=> Mn2+ [periplasm]
   Genes: WP_004625668.1

47. Molybdate transport via diffusion (extracellular to periplasm)
   Molybdate [extracellular space] <=> Molybdate [periplasm]
   Genes: WP_004625668.1

48. Methanesulfonate transport via diffusion (extracellular to periplasm)
   Methanesulfonate [extracellular space] <=> Methanesulfonate [periplasm]
   Genes: WP_004625668.1

49. Sodium transport via diffusion (extracellular to periplasm)
   Sodium [extracellular space] <=> Sodium [periplasm]
   Genes: WP_004625668.1

50. Ammonia transport via diffusion (extracellular to periplasm)
   Ammonium [extracellular space] <=> Ammonium [periplasm]
   Genes: WP_004625668.1 (can also be spontaneous)

51. Nickel transport via diffusion (extracellular to periplasm)
   Nickel [extracellular space] <=> Nickel [periplasm]
   Genes: WP_004625668.1

52. Nitrite transport via diffusion (extracellular to periplasm)
   Nitrite [extracellular space] <=> Nitrite [periplasm]
   Genes: WP_004625668.1

53. Nitrate transport via diffusion (extracellular to periplasm)
   Nitrate [extracellular space] <=> Nitrate [periplasm]
   Genes: WP_004625668.1

54. Octanoate transport via diffusion (extracellular to periplasm)
   Octanoate (n-C8:0) [extracellular space] <=> Octanoate (n-C8:0) [periplasm]

55. Phosphate transport via diffusion (extracellular to periplasm)
   Phosphate [extracellular space] <=> Phosphate [periplasm]
   Genes: WP_004625668.1

56. Propionate transport via diffusion
   Propionate (n-C3:0) [extracellular space] <=> Propionate (n-C3:0) [periplasm]
   Genes: WP_004625668.1

57. Putrescine transport via diffusion (extracellular to periplasm)
   Putrescine [extracellular space] <=> Putrescine [periplasm]

58. Pyruvate transport via diffusion (extracellular to periplasm)
   Pyruvate [extracellular space] <=> Pyruvate [periplasm]
   Genes: WP_004625668.1

59. Raffinose transport transport via diffusion extracellular to periplasm
   Raffinose [extracellular space] <=> Raffinose [periplasm]
   Genes: WP_004625091.1

60. Ribose transport via diffusion (extracellular to periplasm)
   D-Ribose [extracellular space] <=> D-Ribose [periplasm]

61. Salicin transport transport via diffusion extracellular to periplasm
   Salicin [extracellular space] <=> Salicin [periplasm]
   Genes: WP_004625091.1

62. Sulfite transport via diffusion (extracellular to periplasm)
   Sulfite [extracellular space] <=> Sulfite [periplasm]
   Genes: WP_004625668.1

63. Sulfate transport via diffusion (extracellular to periplasm)
   Sulfate [extracellular space] <=> Sulfate [periplasm]
   Genes: WP_004625668.1

64. Sulfoaceate transport via diffusion (extracellular to periplasm)
   Sulfoacetate [extracellular space] <=> Sulfoacetate [periplasm]
   Genes: WP_004625668.1

65. Taurine transport via diffusion (extracellular to periplasm)
   Taurine [extracellular space] <=> Taurine [periplasm]
   Genes: WP_004625668.1

66. Thiosulfate transport via diffusion (extracellular to periplasm)
   Thiosulfate [extracellular space] <=> Thiosulfate [periplasm]
   Genes: WP_004625668.1

67. Uracil transport via diffusion (extracellular to periplasm)
   Uracil [extracellular space] <=> Uracil [periplasm]

68. D-xylose transport via diffusion (extracellular to periplasm)
   D-Xylose [extracellular space] <=> D-Xylose [periplasm]

69. Zinc (Zn+2) transport via diffusion (extracellular to periplasm)
   Zinc [extracellular space] <=> Zinc [periplasm]
   Genes: WP_004625668.1

Genes: WP_004625091.1, WP_004625668.1

Subsystem: Transport, Outer Membrane Porin